Inositol phosphate metabolism in Acinetobacter baumannii ABNIH4
Subsystem of AGORA2 Acinetobacter baumannii ABNIH4, a genome-scale metabolic model of Acinetobacter baumannii ABNIH4, version 2.01. It holds 3 reactions and 1 gene.

reaction | equation | compartment | EC | gene rule | PMID
MI1PP: Myo-Inositol 1-Phosphatase | H2O + 1D-myo-inositol 1-phosphate(2-) -> myo-inositol + phosphate | cytosol | 3.1.3.25 | ABNIH4_RS31655 | -
MI3PP: Myo-Inositol 3-Phosphatase | H2O + 1D-myo-inositol 3-phosphate(2-) -> myo-inositol + phosphate | cytosol | 3.1.3.25 | ABNIH4_RS31655 | -
MI4PP: Myo-Inositol 4-Phosphatase | H2O + 1D-myo-inositol 4-phosphate(2-) -> myo-inositol + phosphate | cytosol | 3.1.3.25 | ABNIH4_RS31655 | -